One subsystem of Path2Models BMID000000140389, a genome-scale metabolic model of Brucella suis VBI22: 3 reactions and 6 genes.
The model assigns no subsystems; reactions are grouped by the KEGG pathway of their KEGG reaction, so a group may be only a fragment of its pathway. Arrows are two-way because the pipeline did not curate directions.

1. chorismate hydroxymutase, EC 5.4.4.2, 5.4.99.6
   chorismate(2-) <-> isochorismate(2-)  (intracellular)
   Genes: BSVBI22_B0016 or MetaCyc_GJTI_2244_MONOMER

2. Isochorismate pyruvate-hydrolase, EC 3.3.2.1
   H2O + isochorismate(2-) <-> 2,3-dihydroxy-2,3-dihydrobenzoate + pyruvate  (intracellular)
   Genes: BSVBI22_B0014 or MetaCyc_GJTI_2242_MONOMER

3. 2,3-dihydro-2,3-dihydroxybenzoate:NAD+ oxidoreductase, EC 1.3.1.28
   H(+) + NADH(2-) + 2,3-dihydroxybenzoate <-> 2,3-dihydroxy-2,3-dihydrobenzoate + NAD(+)  (intracellular)
   Genes: BSVBI22_B0013 or MetaCyc_GJTI_2241_MONOMER

Genes: BSVBI22_B0016, MetaCyc_GJTI_2244_MONOMER, BSVBI22_B0013, MetaCyc_GJTI_2241_MONOMER, BSVBI22_B0014, MetaCyc_GJTI_2242_MONOMER

Subsystem: Biosynthesis of siderophore group nonribosomal peptides